KBase model GCF_000007265.1: Exchange and demand reactions
Organism: Streptococcus agalactiae 2603V/R
92 reactions.

Boundary reactions, extracellular space, leaves the system: Gly-Gln; ARSENOBETAINE; Amylotriose; BET; Gly-Cys; Choline sulfate; D-Mannitol; L-methionine R-oxide; Gly-Met; Spermidine; Maltohexaose; gly-asp-L; N-Acetyl-D-glucosamine; CELB; Butyro-betaine; Gly-Phe; Ornithine; Thyminose; Glycerol-3-phosphate; Thiamin; D-Methionine; Sorbitol; Hg2+; Sucrose; Maltose; Ala-His; Uracil; Ursin; Cys-Gly; L-Glutamine; Ala-Gln; L-Valine; Cd2+; BIOT; L-alanylglycine; Ala-Leu; L-Methionine S-oxide; GLUM; L-Arabinose; Pb; L-Cysteine; L-Methionine; CO2; L-Arginine; Gly-Tyr; Carnitine; Riboflavin; ala-L-asp-L; Gly-Leu; ala-L-glu-L; Ferrichrome; gly-glu-L; met-L-ala-L; L-Leucine; 4-Hydroxy-benzylalcohol; D-Ribose; gly-pro-L; Glycerol; Putrescine; TRHL; L-Proline; Salicin; L-Isoleucine; Dulcose; D-Mannose; XAN; Choline; ala-L-Thr-L; crotonobetaine; Fe(III)dicitrate; gly-asn-L; Citrate; D-Fructose.
Boundary reactions, extracellular space, both ways: Ca2+; O2; H+; Sulfate; Mn2+; Cl-; fe3; K+; Co2+; Phosphate; Cu2+; Zn2+; Mg; D-Glucose; NH3; Na+; H2O.
Boundary reactions, cytosol, leaves the system: Biomass; glycogen(n-1).